One subsystem of blankName (saracardoso/Metabolic_Models), a genome-scale metabolic model of Homo sapiens: 14 reactions and 19 genes.

- crotonyl-CoA + H2O -> (S)-3-hydroxybutyryl-CoA in the mitochondria. MAR03164 (EC 4.2.1.17), encoded by HADHA and EHHADH and ECHS1. PMID 1735445, 8012501, 8188243, 13295248. KEGG R03026; MetaNetX MNXR97883.
- (S)-3-hydroxybutyryl-CoA + NAD+ -> acetoacetyl-CoA + H+ + NADH in the mitochondria. MAR03166 (EC 1.1.1.35, 1.1.1.211), encoded by HSD17B10 and HADHA and HADH. PMID 10231530, 10329704, 1651711, 1735445, 6773478, 7150615, 8188243, 8687463, 9553139, 8687463, 10231530. KEGG R01975; MetaNetX MNXR100541.
- acetoacetyl-CoA + CoA <-> 2 acetyl-CoA in the mitochondria. MAR03885 (EC 2.3.1.9), encoded by ACAT1. PMID 10064897, 10806397, 1121274, 11330060, 15733928, 1679347, 16927236, 17236799, 1735445, 1979337, 3194209, 6131897, 6378901, 7911016, 8241273, 3709573. Rhea 21039, 21036; KEGG R00238; MetaNetX MNXR95194.
- 2-amino-3-carboxymuconate semialdehyde -> H+ + H2O + quinolinate in the cytosol. MAR04250, no gene assigned. KEGG R04293; MetaNetX MNXR103396. Closed in the default model.
- 3-hydroxy-L-kynurenine + H+ -> 3-hydroxykynurenamine + CO2 in the cytosol. MAR08091 (EC 4.1.1.28), encoded by DDC. MetaNetX MNXR94906.
- 3-hydroxykynurenamine + O2 -> 4,8-dihydroxyquinoline + H+ + H2O2 + NH3 in the cytosol. MAR08092 (EC 1.4.3.4), encoded by MAOB or MAOA. KEGG R04907; MetaNetX MNXR94907.
- H2O + indole-3-acetaldehyde + NAD+ -> 2 H+ + indoleacetate + NADH in the mitochondria. MAR08563 (EC 1.2.1.4, 1.2.1.5), encoded by ALDH2 or ALDH1B1 or ALDH7A1. KEGG R02678; MetaNetX MNXR95744. Closed in the default model.
- AKG + kynurenine -> 4-(2-aminophenyl)-2,4-dioxobutanoate + glutamate in the cytosol. MAR08564 (EC 2.6.1.7), encoded by AADAT or KYAT3 or KYAT1. MetaNetX MNXR100948. Closed in the default model.
- 4-(2-aminophenyl)-2,4-dioxobutanoate -> 4-hydroxy-2-quinolinecarboxylic acid + H2O in the cytosol. MAR08565, no gene assigned. KEGG R03445; MetaNetX MNXR100949. Closed in the default model.
- H+ + melatonin + NADPH + O2 -> 6-hydroxymelatonin + H2O + NADP+ in the cytosol. MAR08566 (EC 1.14.14.1), encoded by CYP1B1 or CYP1A1 or CYP1A2 or CYP2C19. MetaNetX MNXR101458. Closed in the default model.
- H2O + melatonin -> 6-hydroxymelatonin + 2 H+ in the cytosol. RE2426C (EC 3.4.21.59), no gene assigned. PMID 12044950. MetaNetX MNXR103669. Closed in the default model.
- 4 H+ + 3 melatonin + 4 O2- -> 3 formyl-N-acetyl-5-methoxykynurenamine + 2 H2O in the cytosol. RE2439C (EC 2.5.1.18), no gene assigned. PMID 12044950. MetaNetX MNXR103673.
- H2O + melatonin -> H+ + melatonin radical in the cytosol. RE2601C (EC 3.4.15.1), no gene assigned. PMID 12044950. Closed in the default model.
- melatonin radical -> cyclic-3-hydroxymelatonin + H+ in the cytosol. RE2746C, no gene assigned. PMID 12044950. Closed in the default model.

Subsystem: Tryptophan metabolism